Lipopolysaccharide biosynthesis in Prevotella sp. P4-65 & P4-76 & P5-60 & P5-119 & P5-125 & CAG:592 (metagenomic species pangenome msp_0176)
Subsystem of Gut microbiome atlas model msp_0176, a genome-scale metabolic model of Prevotella sp. P4-65 & P4-76 & P5-60 & P5-119 & P5-125 & CAG:592 (metagenomic species pangenome msp_0176). It holds 13 reactions.
The model file names no subsystems; reactions are grouped by the subsystem or pathway that their identifiers have in BiGG, VMH, KEGG or MetaCyc, so a group may be only a fragment of its pathway.

1. 2-Dehydro-3-deoxy-D-octonate-8-phosphate (rxn02331), EC 2.5.1.55, 4.1.2.16
   H2O + Phosphoenolpyruvate + D-Arabinose5-phosphate -> Phosphate + H+ + 3-Deoxy-D-manno-octulosonate8-phosphate  (cytosol)

2. 3-Deoxy-D-manno-octulosonate-8-phosphate 8-phosphohydrolase (rxn02404), EC 3.1.3.45
   H2O + 3-Deoxy-D-manno-octulosonate8-phosphate -> Phosphate + H+ + KDO  (cytosol)

3. CTP:3-deoxy-D-manno-octulosonate cytidylyltransferase (rxn02405), EC 2.7.7.38
   CTP + KDO -> PPi + CMP-KDO  (cytosol)

4. 3-deoxy-D-manno-octulosonic acid transferase (rxn03182), EC 2.-.-.-
   CMP-KDO + Lipid IV(A) <-> CMP + KDO-lipid IV(A)  (cytosol)

5. 3-deoxy-D-manno-octulosonic acid transferase (rxn03439), EC 2.-.-.-
   CMP-KDO + KDO-lipid IV(A) <-> CMP + kdo2-lipid iva  (cytosol)

6. Endotoxin Synthesis (lauroyl transferase) (rxn06865), EC 2.3.1.-
   kdo2-lipid iva + Dodecanoyl-ACP -> Lauroyl-KDO2-lipid IV(A) + ACP  (cytosol)

7. D-glycero-D-manno-heptose 1,7-bisphosphate phosphatase (rxn03919), EC 3.1.-.-
   H2O + D-Glycero-D-manno-heptose1-7-bisphosphate -> Phosphate + H+ + D-Glycero-D-manno-heptose1-phosphate  (cytosol)

8. (R)-3-Hydroxytetradecanoly-[acyl-carrier-protein]:UDP-N-acetyl- (rxn06729), EC 2.3.1.129
   UDP-N-acetylglucosamine + HMA -> UDP-3-O-(beta-hydroxymyristoyl)-N-acetylglucosamine + ACP  (cytosol)

9. UDP-3-O-acetylglucosamine deacetylase (rxn03146), EC 3.5.1.-
   H2O + UDP-3-O-(beta-hydroxymyristoyl)-N-acetylglucosamine -> Acetate + UDP-3-O-(beta-hydroxymyristoyl)-D-glucosamine  (cytosol)

10. UDP-3-O-(3-hydroxymyristoyl)glucosamine acyltransferase (rxn06723), EC 2.3.1.-
   UDP-3-O-(beta-hydroxymyristoyl)-D-glucosamine + HMA -> H+ + UDP-2,3-bis(3-hydroxytetradecanoyl)glucosamine + ACP  (cytosol)

11. UDP-2,3-bis(3-hydroxytetradecanoyl)glucosamine diphosphatase (rxn03130), EC 3.6.1.-
   H2O + UDP-2,3-bis(3-hydroxytetradecanoyl)glucosamine -> UMP + Lipid X  (cytosol)

12. UDP-2,3-bis(3-hydroxytetradecanoyl)-beta-D-glucosamine:2,3-bis-(3- (rxn03159), EC 2.4.1.182
   UDP-2,3-bis(3-hydroxytetradecanoyl)glucosamine + Lipid X <-> UDP + Lipid A disaccharide  (cytosol)

13. ATP:2,3,2',3'-tetrakis(3-hydroxytetradecanoyl)-D-glucosaminyl-beta- (rxn03181), EC 2.7.1.130
   ATP + Lipid A disaccharide -> ADP + Lipid IV(A)  (cytosol)